Valine, leucine and isoleucine biosynthesis - Chlamydia psittaci M56
KEGG pathway cpsm00290
Organism: Chlamydia psittaci M56 (Prokaryotes > Bacteria > Chlamydiota > Chlamydia)
Derived from the reference map by orthology, which does not show that the pathway is active here.
Class: Metabolism > Amino acid metabolism

Reactions
* 3-Methyl-2-oxobutanoic acid => L-Valine. L-Valine + H2O + NAD+ <=> 3-Methyl-2-oxobutanoic acid + Ammonia + NADH + H+ (R01434, EC 1.4.1.9). Catalysed by leucine dehydrogenase: ldh (B602_0905).
* (S)-3-Methyl-2-oxopentanoic acid => L-Isoleucine. L-Isoleucine + NAD+ + H2O <=> (S)-3-Methyl-2-oxopentanoic acid + Ammonia + NADH + H+ (R02196, EC 1.4.1.9). Catalysed by leucine dehydrogenase: ldh.
* L-Leucine <=> 4-Methyl-2-oxopentanoate. L-Leucine + H2O + NAD+ <=> 4-Methyl-2-oxopentanoate + Ammonia + NADH + H+ (R01088, EC 1.4.1.9). Catalysed by leucine dehydrogenase: ldh.
